One subsystem of 2702.503 (emmamglass/bacterialvaginosis_interactions), a genome-scale metabolic model of Gardnerella vaginalis: 11 reactions and 11 genes.
The model file names no subsystems; reactions are grouped by the subsystem or pathway that their identifiers have in BiGG, VMH, KEGG or MetaCyc, so a group may be only a fragment of its pathway.
The model names genes by KEGG entries, such as gvg:HMPREF0421_20896. These are probably homologs, not this organism's own genes.

- Pyruvate + TPP + H+ => CO2 + 2-Hydroxyethyl-ThPP in the cytosol. pyruvate dehydrogenase E1 component alpha subunit (EC 1.2.4.1, 2.2.1.6, 4.1.1.1), encoded by gvg:HMPREF0421_20896.
- Ethanol + NAD <=> Acetaldehyde + NADH + H+ in the cytosol. ALCOHOL-DEHYDROG-RXN (EC 1.1.1.1, 1.1.1.71), encoded by gvg:HMPREF0421_20841.
- ALPHA-D-GLUCOSE + ATP <=> ADP + H+ + 6-O-phosphonato-alpha-D-glucopyranose in the cytosol. ATP:alpha-D-glucose 6-phosphotransferase (EC 2.7.1.1, 2.7.1.2), encoded by pmo:Pmob_0855 or bks:BBKW_1887.
- beta-D-Glucose + ATP <=> ADP + H+ + beta-D-Glucose 6-phosphate in the cytosol. Glucokinase (EC 2.7.1.1, 2.7.1.2), encoded by pmo:Pmob_0855 or bks:BBKW_1887.
- 3-Phosphoglycerate + ATP <=> 1,3-Bisphospho-D-glycerate + ADP in the cytosol. 3-PGK (EC 2.7.2.3), encoded by gva:HMPREF0424_0908.
- NAD + Phosphate + Glyceraldehyde3-phosphate <=> NADH + H+ + 1,3-Bisphospho-D-glycerate in the cytosol. 3-phosphoglyceraldehyde dehydrogenase (EC 1.2.1.12, 1.2.1.59), encoded by gvg:HMPREF0421_21168.
- 1,6-di-O-phosphonato-beta-D-fructofuranose <=> Glycerone-phosphate + Glyceraldehyde3-phosphate in the cytosol. 1,6-Diphosphofructose aldolase (EC 4.1.2.13), encoded by gva:HMPREF0424_0114.
- Glyceraldehyde3-phosphate <=> Glycerone-phosphate in the cytosol. D-Glyceraldehyde-3-Phosphate Aldose-Ketose-Isomerase (EC 5.3.1.1), no gene assigned.
- 3-Phosphoglycerate <=> 2-Phospho-D-glycerate in the cytosol. 2-Phospho-D-glycerate 2,3-phosphomutase (EC 5.4.2.1, 5.4.2.11, 5.4.2.12), encoded by bcho:BcFMB_06125 or ssah:HSISS4_00897.
- 2-Phospho-D-glycerate <=> H2O + Phosphoenolpyruvate in the cytosol. 14-3-2-protein (EC 4.2.1.11), encoded by sij:SCIP_0508.
- Glucose-1-phosphate <=> D-glucose-6-phosphate in the cytosol. Phosphoglucomutase (EC 5.4.2.2, 5.4.2.5), encoded by salx:SALLE_v1c03860.

Genes: gvg:HMPREF0421_20896, gvg:HMPREF0421_20841, pmo:Pmob_0855, bks:BBKW_1887, gva:HMPREF0424_0908, sij:SCIP_0508, gva:HMPREF0424_0114, bcho:BcFMB_06125, ssah:HSISS4_00897, salx:SALLE_v1c03860, gvg:HMPREF0421_21168

Subsystem: Glycolysis / Gluconeogenesis